De Novo Triacylglycerol Biosynthesis TG(14:1(9Z)/16:0/20:4(5Z,8Z,11Z,14Z)) (SMP0073156, PW074172)

Organism: Bos taurus
Category: Metabolic

Reactions
1. NADH + Dihydroxyacetone phosphate + Hydrogen Ion => NAD + Glycerol 3-phosphate; enzyme: Glycerol-3-phosphate dehydrogenase [NAD(+)], cytoplasmic (GPD1)
2. Myristoleoyl-CoA + Glycerol 3-phosphate => Coenzyme A + LPA(14:1(9Z)/0:0); enzyme: Dihydroxyacetone phosphate acyltransferase (GNPAT)
3. Transport: LPA(14:1(9Z)/0:0) [Mitochondrial Outer Membrane] => LPA(14:1(9Z)/0:0) [Endoplasmic Reticulum Membrane]
4. Palmityl-CoA + LPA(14:1(9Z)/0:0) => Coenzyme A + PA(14:1(9Z)/16:0); enzyme: 1-acyl-sn-glycerol-3-phosphate acyltransferase alpha (AGPAT1)
5. Water + PA(14:1(9Z)/16:0) => Phosphate + DG(14:1(9Z)/16:0/0:0); enzyme: Lipin 1 (LPIN1)
6. Arachidonyl-CoA + DG(14:1(9Z)/16:0/0:0) => Coenzyme A + TG(14:1(9Z)/16:0/20:4(5Z,8Z,11Z,14Z)); enzyme: Diacylglycerol O-acyltransferase 1 (DGAT1)

Linked pathways
Glycolysis via Dihydroxyacetone phosphate

Proteins
Glycerol-3-phosphate dehydrogenase [NAD(+)], cytoplasmic (GPD1, Q5EA88); Dihydroxyacetone phosphate acyltransferase (GNPAT, A4IF87); Lipin 1 (LPIN1, E1BPE8); Diacylglycerol O-acyltransferase 1 (DGAT1, Q8MK44); 1-acyl-sn-glycerol-3-phosphate acyltransferase alpha (AGPAT1, Q95JH2)

Metabolites
Arachidonyl-CoA; Coenzyme A; DG(14:1(9Z)/16:0/0:0); Dihydroxyacetone phosphate; Glycerol 3-phosphate; Hydrogen Ion; LPA(14:1(9Z)/0:0); Myristoleoyl-CoA; NAD; NADH; PA(14:1(9Z)/16:0); Palmityl-CoA; Phosphate; TG(14:1(9Z)/16:0/20:4(5Z,8Z,11Z,14Z)); Water

Summary
A triglyceride (TG, triacylglycerol, TAG, or triacylglyceride) is an ester derived from glycerol and three fatty acids. Triglycerides are the main constituents of body fat in humans and other animals, as well as vegetable fat. They are also present in the blood to enable the bidirectional transference of adipose fat and blood glucose from the liver, and are a major component of human skin oils (Wikipedia). De novo biosynthesis of triglycerides is also known as the phosphatidic acid pathway, and it is mainly associated with the liver and adipose tissue. All membrane-localized enzymes are coloured dark green in the image. First, dihydroxyacetone phosphate (or glycerone phosphate) from glycolysis is used by the cytosolic enzyme glycerol-3-phosphate dehydrogenase [NAD(+)] to synthesize sn-glycerol 3-phosphate. Second, the mitochondrial outer membrane enzyme glycerol-3-phosphate acyltransferase esterifies an acyl-group to the sn-1 position of sn-glycerol 3-phosphate to form 1-acyl-sn-glycerol 3-phosphate (lysophosphatidic acid or LPA). The next three steps are localized to the endoplasmic reticulum membrane. The enzyme 1-acyl-sn-glycerol-3-phosphate acyltransferase converts LPA into phosphatidic acid (1,2-diacyl-sn-glycerol 3-phosphate) by esterifying an acyl-group to the sn-2 position of the glycerol backbone. Next, magnesium-dependent phosphatidate phosphatase catalyzes the conversion of phosphatidic acid into diacylglycerol. Last, the enzyme diacylglycerol O-acyltransferase synthesizes triacylglycerol from diacylglycerol and a fatty acyl-CoA.